# Degradation of aromatic compounds - Arcanobacterium canis
KEGG pathway acas01220
Organism: Arcanobacterium canis (Prokaryotes > Bacteria > Actinomycetota > Arcanobacterium)
Derived from the reference map by orthology, which does not show that the pathway is active here.
Class: Pathway map

Microorganisms are known to be capable of degrading diverse chemical substances including man-made chemicals in the environment that are mostly aromatic compounds. This diagram illustrates combination patterns of reaction modules for biodegradation of aromatic compounds, consisting of three main types of ring dihydroxylation modules, followed by meta- or ortho-cleavage modules, together with an optional preprocessing module for converting methyl group to carboxyl group on the aromatic ring.

Reactions:
- Acetaldehyde => Acetyl-CoA. Acetaldehyde + CoA + NAD+ <=> Acetyl-CoA + NADH + H+ (R00228, EC 1.2.1.10). Catalysed by acetaldehyde dehydrogenase / alcohol dehydrogenase: adhE (P7079_00900).
- trans-Cinnamate => cis-3-(3-Carboxyethenyl)-3,5-cyclohexadiene-1,2-diol. trans-Cinnamate + Oxygen + NADH + H+ <=> cis-3-(3-Carboxyethenyl)-3,5-cyclohexadiene-1,2-diol + NAD+ (R06783, EC 1.14.12.19). Catalysed by 3-phenylpropionate/trans-cinnamate dioxygenase ferredoxin component: P7079_03765.
- Phenylpropanoate => cis-3-(Carboxy-ethyl)-3,5-cyclo-hexadiene-1,2-diol. Phenylpropanoate + Oxygen + NADH + H+ <=> cis-3-(Carboxy-ethyl)-3,5-cyclo-hexadiene-1,2-diol + NAD+ (R06782, EC 1.14.12.19). Catalysed by 3-phenylpropionate/trans-cinnamate dioxygenase ferredoxin component: P7079_03765.
- 1-Hydroxymethylnaphthalene => 1-Naphthaldehyde. 1-Hydroxymethylnaphthalene + NAD+ <=> 1-Naphthaldehyde + NADH + H+ (R06917, EC 1.1.1.1). Catalysed by acetaldehyde dehydrogenase / alcohol dehydrogenase: adhE; alcohol dehydrogenase, propanol-preferring: adhP (P7079_06580).
- (2-Naphthyl)methanol => 2-Naphthaldehyde. (2-Naphthyl)methanol + NAD+ <=> 2-Naphthaldehyde + NADH + H+ (R06927, EC 1.1.1.1). Catalysed by acetaldehyde dehydrogenase / alcohol dehydrogenase: adhE; alcohol dehydrogenase, propanol-preferring: adhP.
